AGORA2 Helicobacter pylori R036d: Arginine and proline metabolism
Organism: Helicobacter pylori R036d
24 reactions and 32 genes.
Reactions are grouped by the subsystem they have in other AGORA2 strains.

1. 1-Pyrroline-4-hydroxy-2-carboxylate aminohydrolase (decyclizing), EC 3.5.4.22
   1-Pyrroline-4-hydroxy-2-carboxylate + H2O + H+ <=> 2,5-Dioxopentanoate + Ammonium  (cytoplasm)
   Genes: OUI_RS0102465
   MetaNetX MNXR93752

2. 5-deoxyadenosine nuclosidase
   5-Deoxyadenosine + H2O => 5-deoxyribose + Adenine  (cytoplasm)

3. N-acetylornithine carbamoyltransferase, EC 2.1.3.9
   N(2)-acetyl-L-ornithine + Carbamoyl phosphate => N-Acetyl-L-citrulline + phosphate  (cytoplasm)
   Genes: OUI_RS04180 or WP_001239822.1
   MetaNetX MNXR8742

4. Adenosylmethionine Decarboxylase, EC 4.1.1.50
   S-Adenosyl-L-methionine + H+ => S-Adenosylmethioninamine + CO2  (cytoplasm)
   Rhea 15984; KEGG R00178; MetaNetX MNXR95455

5. amidase, EC 3.5.1.4
   4-Guanidinobutanamide + H2O => 4-Guanidinobutanoate + Ammonium  (cytoplasm)
   Genes: OUI_RS03895
   MetaNetX MNXR81677

6. L-Arginine:glycine amidinotransferase
   4-Aminobutanoate + L-arginine <=> 4-Guanidinobutanoate + Ornithine  (cytoplasm)
   Genes: OUI_RS10085 or WP_001155007.1

7. ornithine transaminase, EC 2.6.1.13
   2-Oxoglutarate + Ornithine => L-Glutamate 5-semialdehyde + L-glutamate  (cytoplasm)
   MetaNetX MNXR32050

8. amidase, EC 3.5.1.4
   H2O + 2-Phenylacetamide => Ammonium + phenylacetate  (cytoplasm)
   Genes: OUI_RS03895
   MetaNetX MNXR81678

9. amidase, EC 3.5.1.4
   Acetamide + H2O => Acetate + Ammonium  (cytoplasm)
   Genes: OUI_RS03895
   MetaNetX MNXR81680

10. amidase, EC 3.5.1.4
   Acrylamide + H2O => acrylate + Ammonium  (cytoplasm)
   Genes: OUI_RS03895
   MetaNetX MNXR81681

11. arginine decarboxylase, EC 4.1.1.19
   L-arginine + H+ => agmatinium(2+) + CO2  (cytoplasm)
   Genes: OUI_RS05160 or WP_001158569.1
   MetaNetX MNXR778

12. Agmantine deiminase, EC 3.5.3.12
   agmatinium(2+) + H2O => N-Carbamoylputrescine + Ammonium  (cytoplasm)
   Genes: WP_000827223.1 or OUI_RS02690
   MetaNetX MNXR81576

13. Creatinine iminohydrolase
   creatinine + H2O + H+ <=> N-Methylhydantoin + Ammonium  (cytoplasm)
   Genes: OUI_RS06795 or OUI_RS06805 or WP_000825062.1

14. L-Erythro-4-Hydroxyglutamate:2-Oxoglutarate Aminotransferase, EC 2.6.1.1
   2-Oxoglutarate + erythro-4-hydroxy-L-glutamate(1-) => 4-hydroxy-2-oxoglutarate(2-) + L-glutamate  (cytoplasm)
   Genes: WP_000967338.1 or OUI_RS06115
   MetaNetX MNXR33771

15. 2-dehydro-3-deoxy-phosphogluconate aldolase, EC 4.1.2.14
   4-hydroxy-2-oxoglutarate(2-) <=> glyoxylate + Pyruvate  (cytoplasm)
   Genes: (OUI_RS04805 and OUI_RS04805) or OUI_RS04805
   MetaNetX MNXR1487

16. gamma-glutamyl-gamma aminobutyric acid dehydrogenase, EC 1.2.1.-
   gamma-glutamyl-gamma-butyraldehyde + H2O + NADP+ <=> gamma-glutamyl-gamma aminobutyric acid + 2 H+ + NADPH  (cytoplasm)
   Genes: OUI_RS08215 or WP_000861049.1
   MetaNetX MNXR2598

17. Gamma-glutamyl-gamma aminobutyric acid dehydrogenase, NAD, EC 1.2.1.-
   gamma-glutamyl-gamma-butyraldehyde + H2O + NAD+ <=> gamma-glutamyl-gamma aminobutyric acid + 2 H+ + NADH  (cytoplasm)
   Genes: WP_000861049.1 or OUI_RS08215
   MetaNetX MNXR85589

18. Glutathionylspermidine synthetase, EC 6.3.1.8
   ATP + Reduced glutathione + Spermidine => ADP + Glutathionylspermidine + H+ + phosphate  (cytoplasm)
   Genes: WP_001197164.1
   MetaNetX MNXR2823

19. methylthioadenosine nucleosidase, EC 3.2.2.16
   5-Methylthioadenosine + H2O => 5-Methylthio-D-ribose + Adenine  (cytoplasm)
   MetaNetX MNXR3638

20. L-ProlineNADP+ 5-oxidoreductase, EC 1.5.1.2
   NADP+ + L-proline <=> 1-Pyrroline-5-carboxylate + 2 H+ + NADPH  (cytoplasm)
   Genes: OUI_RS08055 or WP_000404471.1
   MetaNetX MNXR7299

21. L-ProlineNAD+ 5-Oxidoreductase, EC 1.5.1.2, 1.5.99.8
   NAD+ + L-proline => 1-Pyrroline-5-carboxylate + 2 H+ + NADH  (cytoplasm)
   Genes: OUI_RS08055 or WP_000404471.1
   Rhea 14108; KEGG R01248; MetaNetX MNXR102303

22. Proline Dehydrogenase, EC 1.5.-.-, 1.5.99.8
   FAD + L-proline => 1-Pyrroline-5-carboxylate + FADH2 + H+  (cytoplasm)
   Genes: OUI_RS02710
   KEGG R10507; MetaNetX MNXR103187

23. Proline dehydrogenase (trans-4-Hydroxy-L-proline), EC 1.5.99.8
   trans-4-hydroxy-L-proline + FAD <=> L-1-Pyrroline-3-hydroxy-5-carboxylate + FADH2 + H+  (cytoplasm)
   Genes: OUI_RS02710
   MetaNetX MNXR85051

24. urease, EC 3.5.1.5
   H2O + 2 H+ + Urea => CO2 + 2 Ammonium  (cytoplasm)
   Genes: (OUI_RS02800 and OUI_RS02800 and OUI_RS02795) or ((WP_000357403.1 or OUI_RS02780) and OUI_RS02770 and (WP_000238765.1 or OUI_RS02775) and (OUI_RS02785 or WP_000583071.1)) or OUI_RS06570
   MetaNetX MNXR84402